One subsystem of Lactobacillus reuteri strain 1366 (Tjmoutinho/Lactobacillus), a genome-scale metabolic model of Limosilactobacillus reuteri: 57 reactions and 41 genes.
The model file names no subsystems; reactions are grouped by the subsystem or pathway that their identifiers have in BiGG, VMH, KEGG or MetaCyc, so a group may be only a fragment of its pathway.

reaction | equation | compartment | EC | gene rule | PMID
ATP phosphohydrolase (protein-secreting) | H2O + ATP → ADP + Phosphate + H+ | cytosol | 3.6.1.15, 3.6.1.3, 3.6.1.5 | 1598_._291_._peg_._1830 or 1598_._291_._peg_._413 | -
guanosine-3',5'-bis(diphosphate) 3'-diphosphohydrolase | H2O + Guanosine 3',5'-bis(diphosphate) → PPi + GDP | cytosol | 3.1.7.2 | 1598_._291_._peg_._1791 | -
ATP:AMP phosphotransferase | ATP + AMP + H+ ⇌ 2 ADP | cytosol | 2.7.4.3 | 1598_._291_._peg_._1105 | -
2'-Deoxyguanosine 5'-triphosphate:oxydized-thioredoxin 2'-oxidoreductase | GTP + trdrd → H2O + dGTP + trdox | cytosol | 1.17.4.2 | 1598_._291_._peg_._1631 | -
ATP:dGDP phosphotransferase | ATP + dGDP ⇌ ADP + dGTP | cytosol | 2.7.4.6 | 1598_._291_._peg_._414 | -
5-phosphoribosylamine:diphosphate phospho-alpha-D-ribosyltransferase (glutamate-amidating) | H2O + L-Glutamine + PRPP → PPi + L-Glutamate + H+ + 5-Phosphoribosylamine | cytosol | 2.4.2.14 | 1598_._291_._peg_._466 | -
5-Phospho-D-ribosylamine:glycine ligase (ADP-forming) | ATP + Glycine + 5-Phosphoribosylamine → ADP + Phosphate + H+ + GAR | cytosol | 6.3.4.13 | 1598_._291_._peg_._462 | -
10-Formyltetrahydrofolate:5'-phosphoribosylglycinamide formyltransferase | 10-Formyltetrahydrofolate + GAR ⇌ H+ + Tetrahydrofolate + N-Formyl-GAR | cytosol | 2.1.2.2 | 1598_._291_._peg_._464 or 1598_._291_._peg_._464 | -
10-Formyltetrahydrofolate:5'-phosphoribosyl-5-amino-4-imidazolecarboxamide formyltransferase | 10-Formyltetrahydrofolate + AICAR ⇌ Tetrahydrofolate + FAICAR | cytosol | 2.1.2.3 | 1598_._291_._peg_._463 and 1598_._291_._peg_._463 | -
IMP 1,2-hydrolase (decyclizing) | H2O + IMP ⇌ FAICAR | cytosol | 2.1.2.3, 3.5.4.10 | 1598_._291_._peg_._463 and 1598_._291_._peg_._463 | -
5'-Phosphoribosylformylglycinamide:L-glutamine amido-ligase (ADP-forming) | H2O + ATP + L-Glutamine + N-Formyl-GAR → ADP + Phosphate + L-Glutamate + H+ + 5'-Phosphoribosylformylglycinamidine | cytosol | 6.3.5.3 | 1598_._291_._peg_._467 and 1598_._291_._peg_._468 and 1598_._291_._peg_._469 | -
2-(Formamido)-N1-(5-phosphoribosyl)acetamidine cyclo-ligase (ADP-forming) | ATP + 5'-Phosphoribosylformylglycinamidine ⇌ ADP + Phosphate + H+ + AIR | cytosol | 6.3.3.1 | 1598_._291_._peg_._465 or 1598_._291_._peg_._465 | -
ATP:GDP phosphotransferase | ATP + GDP ⇌ ADP + GTP | cytosol | 2.7.4.6 | 1598_._291_._peg_._414 | -
Adenosine 5'-monophosphate phosphohydrolase | H2O + AMP → Phosphate + Adenosine | cytosol | 3.1.3.5 | 1598_._291_._peg_._1019 | -
Adenosine ribohydrolase | H2O + Adenosine ⇌ D-Ribose + Adenine | cytosol | 3.2.2.1, 3.2.2.7, 3.2.2.8 | 1598_._291_._peg_._1876 | -
Xanthosine ribohydrolase | H2O + Xanthosine ⇌ D-Ribose + XAN | cytosol | 3.2.2.1, 3.2.2.8 | 1598_._291_._peg_._1876 | -
Inosine ribohydrolase | H2O + Inosine ⇌ D-Ribose + HYXN | cytosol | 3.2.2.1, 3.2.2.2, 3.2.2.8 | 1598_._291_._peg_._1876 | -
Guanosine ribohydrolase | H2O + Guanosine ⇌ D-Ribose + Guanine | cytosol | 3.2.2.1, 3.2.2.8 | 1598_._291_._peg_._1876 | -
guanosine:phosphate alpha-D-ribosyltransferase | Phosphate + Guanosine ⇌ Guanine + Ribose 1-phosphate | cytosol | 2.4.2.1, 2.4.2.15 | 1598_._291_._peg_._501 | -
GMP:diphosphate 5-phospho-alpha-D-ribosyltransferase | PRPP + Guanine → PPi + H+ + GMP | cytosol | 2.4.2.22, 2.4.2.7, 2.4.2.8 | 1598_._291_._peg_._1299 or 1598_._291_._peg_._826 | -
inosine-5'-phosphate:NADP+ oxidoreductase (aminating) | NADPH + 2 H+ + GMP → NADP + NH3 + IMP | cytosol | 1.6.6.8, 1.7.1.7 | 1598_._291_._peg_._675 | -
IMP:L-aspartate ligase (GDP-forming) | GTP + L-Aspartate + IMP → Phosphate + GDP + 2 H+ + Adenylosuccinate | cytosol | 6.3.4.4 | 1598_._291_._peg_._676 | -
N6-(1,2-dicarboxyethyl)AMP AMP-lyase (fumarate-forming) | Adenylosuccinate ⇌ AMP + Fumarate | cytosol | 4.3.2.2 | 1598_._291_._peg_._471 or 1598_._291_._peg_._471 | -
1-(5'-Phosphoribosyl)-5-amino-4-(N-succinocarboxamide)-imidazole AMP-lyase | SAICAR ⇌ H+ + Fumarate + AICAR | cytosol | 4.3.2.2 | 1598_._291_._peg_._471 or 1598_._291_._peg_._471 | -
Inosine 5'-monophosphate phosphohydrolase | H2O + IMP → Phosphate + Inosine | cytosol | 3.1.3.5, 3.1.3.99 | 1598_._291_._peg_._1019 | -
inosine:phosphate alpha-D-ribosyltransferase | Phosphate + Inosine ⇌ HYXN + Ribose 1-phosphate | cytosol | 2.4.2.1, 2.4.2.15 | 1598_._291_._peg_._501 | -
IMP:diphosphate phospho-D-ribosyltransferase | PRPP + HYXN → PPi + H+ + IMP | cytosol | 2.4.2.8 | 1598_._291_._peg_._1299 or 1598_._291_._peg_._826 | -
IMP:NAD+ oxidoreductase | H2O + NAD + IMP ⇌ NADH + H+ + XMP | cytosol | 1.1.1.205 | 1598_._291_._peg_._499 | -
Xanthosine 5'-phosphate phosphohydrolase | H2O + XMP → Phosphate + Xanthosine | cytosol | 3.1.3.5 | 1598_._291_._peg_._1019 | -
Xanthosine:orthophosphate ribosyltransferase | Phosphate + Xanthosine ⇌ XAN + Ribose 1-phosphate | cytosol | 2.4.2.-, 2.4.2.1 | 1598_._291_._peg_._501 | -
XMP:pyrophosphate phosphoribosyltransferase | PRPP + XAN → PPi + H+ + XMP | cytosol | 2.4.2.22, 2.4.2.8 | (1598_._291_._peg_._1299 or 1598_._291_._peg_._826) or 1598_._291_._peg_._1120 | -
Adenosine:phosphate alpha-D-ribosyltransferase | Phosphate + Adenosine ⇌ Adenine + Ribose 1-phosphate | cytosol | 2.4.2.1 | 1598_._291_._peg_._501 | -
AMP:diphosphate phospho-D-ribosyltransferase | PRPP + Adenine → PPi + AMP + H+ | cytosol | 2.4.2.7, 2.4.2.8 | 1598_._291_._peg_._637 | -
Deoxyadenosine:orthophosphate ribosyltransferase | Phosphate + Deoxyadenosine ⇌ Adenine + deoxyribose-1-phosphate | cytosol | 2.4.2.1 | 1598_._291_._peg_._501 | -
Deoxyguanosine:orthophosphate ribosyltransferase | Phosphate + Deoxyguanosine ⇌ Guanine + deoxyribose-1-phosphate | cytosol | 2.4.2.1, 2.4.2.4 | 1598_._291_._peg_._501 | -
Deoxyinosine:orthophosphate ribosyltransferase | Phosphate + Deoxyinosine ⇌ HYXN + deoxyribose-1-phosphate | cytosol | 2.4.2.1, 2.4.2.4 | 1598_._291_._peg_._501 | -
urate-3-ribonucleoside:phosphate D-ribosyltransferase | Phosphate + Urate-3-ribonucleoside ⇌ Urate + Ribose 1-phosphate | cytosol | 2.4.2.16 | 1598_._291_._peg_._502 | -
Guanosine 5'-monophosphate phosphohydrolase | H2O + GMP → Phosphate + Guanosine | cytosol | 3.1.3.5 | 1598_._291_._peg_._1019 | -
ATP:GMP phosphotransferase | ATP + H+ + GMP ⇌ ADP + GDP | cytosol | 2.7.4.8 | (1598_._291_._peg_._1980 or 1598_._291_._peg_._922) or (1598_._291_._peg_._1980 or 1598_._291_._peg_._922) | -
ATP:adenosine 5'-phosphotransferase | ATP + Adenosine ⇌ ADP + AMP + H+ | cytosol | 2.7.1.20, 2.7.1.74 | 1598_._291_._peg_._574 | -
1-(5-Phosphoribosyl)-5-amino-4-carboxyimidazole:L-aspartate ligase (ADP-forming) | ATP + L-Aspartate + 5'-Phosphoribosyl-4-carboxy-5-aminoimidazole → ADP + Phosphate + H+ + SAICAR | cytosol | 6.3.2.6 | 1598_._291_._peg_._470 or 1598_._291_._peg_._465 | -
ATP:IDP phosphotransferase | ATP + IDP ⇌ ADP + ITP | cytosol | 2.7.4.6 | 1598_._291_._peg_._414 | -
ADPribose ribophosphohydrolase | H2O + ADPribose → AMP + 2 H+ + ribose-5-phosphate | cytosol | 3.6.1.-, 3.6.1.13, 3.6.1.21 | 1598_._291_._peg_._219 or 1598_._291_._peg_._272 | -
2'-Deoxyadenosine 5'-diphosphate:oxidized-thioredoxin 2'-oxidoreductase | ADP + trdrd → H2O + dADP + trdox | cytosol | 1.17.4.1 | 1598_._291_._peg_._1683 and 1598_._291_._peg_._1684 and 1598_._291_._peg_._1729 | -
ATP:dAMP phosphotransferase | ATP + H+ + dAMP ⇌ ADP + dADP | cytosol | 2.7.4.11, 2.7.4.3 | 1598_._291_._peg_._1105 | -
ATP:dADP phosphotransferase | ATP + dADP ⇌ ADP + dATP | cytosol | 2.7.4.6 | 1598_._291_._peg_._414 | -
ATP:GTP 3'-diphosphotransferase | ATP + GTP ⇌ AMP + 2 H+ + Guanosine 5'-triphosphate,3'-diphosphate | cytosol | 2.7.6.5 | 1598_._291_._peg_._1791 or (1598_._291_._peg_._2054 or 1598_._291_._peg_._665) | -
2'-Deoxyguanosine 5'-diphosphate:oxidized-thioredoxin 2'-oxidoreductase | GDP + trdrd → H2O + dGDP + trdox | cytosol | 1.17.4.1 | 1598_._291_._peg_._1683 and 1598_._291_._peg_._1684 and 1598_._291_._peg_._1729 | -
ATP:(d)GMP phosphotransferase | ATP + H+ + dGMP ⇌ ADP + dGDP | cytosol | 2.7.4.12, 2.7.4.8 | (1598_._291_._peg_._1980 or 1598_._291_._peg_._922) or (1598_._291_._peg_._1980 or 1598_._291_._peg_._922) | -
ATP:carbamate phosphotransferase | ATP + CO2 + NH3 ⇌ ADP + 2 H+ + Carbamoylphosphate | cytosol | 2.7.2.2 | 1598_._291_._peg_._1206 | -
5-Hydroxyisourate amidohydrolase | H2O + 5-Hydroxyisourate → H+ + 5-Hydroxy-2-oxo-4-ureido-2,5-dihydro-1H-imidazole-5-carboxylate | cytosol | 3.5.2.17 | 1598_._291_._peg_._491 | -
rxn04457 | 5-Hydroxy-2-oxo-4-ureido-2,5-dihydro-1H-imidazole-5-carboxylate → CO2 + (R)-Allantoin | cytosol | - | - | -
2'-Deoxyadenosine 5'-triphosphate:oxydized-thioredoxin 2'-oxidoreductase | ATP + trdrd → H2O + dATP + trdox | cytosol | 1.17.4.2 | 1598_._291_._peg_._1631 | -
2'-Deoxyguanosine 5'-monophosphate phosphohydrolase | H2O + dGMP → Phosphate + Deoxyguanosine | cytosol | 3.1.3.5 | 1598_._291_._peg_._1019 | -
ATP:deoxyguanosine 5'-phosphotransferase | ATP + Deoxyguanosine ⇌ ADP + H+ + dGMP | cytosol | 2.7.1.113 | ((1598_._291_._peg_._1043 or 1598_._291_._peg_._96) and (1598_._291_._peg_._1043 or 1598_._291_._peg_._96)) or (1598_._291_._peg_._1043 or 1598_._291_._peg_._96) | -
ATP:deoxyadenosine 5'-phosphotransferase | ATP + Deoxyadenosine ⇌ ADP + H+ + dAMP | cytosol | 2.7.1.76 | (1598_._291_._peg_._1043 or 1598_._291_._peg_._96) and (1598_._291_._peg_._1043 or 1598_._291_._peg_._96) | -
2'-Deoxyadenosine 5'-monophosphate phosphohydrolase | H2O + dAMP → Phosphate + Deoxyadenosine | cytosol | 3.1.3.5 | 1598_._291_._peg_._1019 | -

Genes: 1598_._291_._peg_._1299, 1598_._291_._peg_._826, 1598_._291_._peg_._1830, 1598_._291_._peg_._413, 1598_._291_._peg_._501, 1598_._291_._peg_._471, 1598_._291_._peg_._1791, 1598_._291_._peg_._675, 1598_._291_._peg_._1105, 1598_._291_._peg_._1019, 1598_._291_._peg_._1631, 1598_._291_._peg_._1043, 1598_._291_._peg_._96, 1598_._291_._peg_._1876, 1598_._291_._peg_._637, 1598_._291_._peg_._466, 1598_._291_._peg_._414, 1598_._291_._peg_._676, 1598_._291_._peg_._1980, 1598_._291_._peg_._922, 1598_._291_._peg_._470, 1598_._291_._peg_._465, 1598_._291_._peg_._1120, 1598_._291_._peg_._463, 1598_._291_._peg_._219, 1598_._291_._peg_._272, 1598_._291_._peg_._462, 1598_._291_._peg_._502, 1598_._291_._peg_._1683, 1598_._291_._peg_._1684, 1598_._291_._peg_._1729, 1598_._291_._peg_._2054, 1598_._291_._peg_._665, 1598_._291_._peg_._499, 1598_._291_._peg_._467, 1598_._291_._peg_._468, 1598_._291_._peg_._469, 1598_._291_._peg_._574, 1598_._291_._peg_._1206, 1598_._291_._peg_._491, 1598_._291_._peg_._464

Subsystem: Purine metabolism